One subsystem of HalomonasmodelV3 (EnuhBlaise/Halomonas-elongata-Genome-Scale-Model), a genome-scale metabolic model of Halomonas: 52 reactions and 56 genes.
The model file names no subsystems; reactions are grouped by the subsystem or pathway that their identifiers have in BiGG, VMH, KEGG or MetaCyc, so a group may be only a fragment of its pathway.

reaction | equation | compartment | EC | gene rule | PMID
Arsenate reductase | Arsenate + 2 Reduced glutathione => Arsenite + Oxidized glutathione + H2O | cytosol | 1.20.4.1 | fig_2745_489_peg_2043 | -
Calcium / sodium antiporter (1:1) | Calcium [cytosol] + Sodium [periplasm] <=> Sodium [cytosol] + Calcium [periplasm] | several | - | fig_2745_489_peg_1439 | -
Chloride transport out via proton antiport (2:1) (periplasm) | H+ [cytosol] + 2 Chloride [periplasm] => 2 Chloride [cytosol] + H+ [periplasm] | several | - | fig_2745_489_peg_2474 | -
Cobalt (Co+2) transport out via proton antiport (periplasm) | Co2+ [cytosol] + H+ [periplasm] => H+ [cytosol] + Co2+ [periplasm] | several | - | fig_2745_489_peg_3083 | -
FMNH2-dependent monooxygenase (butanesulfonate) | Butanesulfonate + Reduced FMN + O2 => Butanal + FMN + H+ + H2O + Sulfite | cytosol | 1.14.14.5 | - | -
Iron (II) transport via ABC system (periplasm) | ATP [cytosol] + H2O [cytosol] + Fe2+ [periplasm] => ADP [cytosol] + Fe2+ [cytosol] + H+ [cytosol] + Phosphate [cytosol] | several | - | fig_2745_489_peg_1228 or fig_2745_489_peg_2343 | -
Iron (III) transport via ABC system (periplasm to cytoplasm) | ATP [cytosol] + H2O [cytosol] + Fe3+ [periplasm] => ADP [cytosol] + Fe3+ [cytosol] + H+ [cytosol] + Phosphate [cytosol] | several | 3.6.3.30 | fig_2745_489_peg_1121 and fig_2745_489_peg_1123 and fig_2745_489_peg_663 | -
Iron transport from ferric-dicitrate via ABC system (periplasm) | ATP [cytosol] + H2O [cytosol] + Fe(III)dicitrate [periplasm] => ADP [cytosol] + 2 Citrate [cytosol] + Fe3+ [cytosol] + H+ [cytosol] + Phosphate [cytosol] | several | - | fig_2745_489_peg_1537 or fig_2745_489_peg_351 or (fig_2745_489_peg_1537 and fig_2745_489_peg_351) or (fig_2745_489_peg_368 and fig_2745_489_peg_369 and fig_2745_489_peg_370) | -
Ferric 2,3-dihydroxybenzoylserine transport via ABC system (periplasm) | ATP [cytosol] + H2O [cytosol] + Ferric 2,3-dihydroxybenzoylserine [periplasm] => ADP [cytosol] + Ferric 2,3-dihydroxybenzoylserine [cytosol] + H+ [cytosol] + Phosphate [cytosol] | several | - | fig_2745_489_peg_352 or (fig_2745_489_peg_350 and fig_2745_489_peg_351 and fig_2745_489_peg_352) | -
Release of Fe(III) from ferric 2,3-dihydroxybenzoylserine | Ferric 2,3-dihydroxybenzoylserine => 2,3-dihydroxybenzoylserine + Fe3+ | cytosol | - | - | -
Ferric-dicitrate transport via ABC system (periplasm) | ATP [cytosol] + H2O [cytosol] + Fe(III)hydroxamate [periplasm] => ADP [cytosol] + Fe(III)hydroxamate [cytosol] + H+ [cytosol] + Phosphate [cytosol] | several | - | fig_2745_489_peg_368 and fig_2745_489_peg_369 and fig_2745_489_peg_370 | -
Fe(III)hydroxamate reductase | 2 Fe(III)hydroxamate + Reduced riboflavin => 2 Fe2+ + 2 Fe(III)hydoxamate, unloaded + 2 H+ + Riboflavin | cytosol | - | - | -
Fe(III)hydroxamate unloaded secretion | Fe(III)hydoxamate, unloaded [cytosol] + H+ [periplasm] => H+ [cytosol] + Fe(III)hydoxamate, unloaded [periplasm] | several | - | - | -
Fe(III)hydroxamate unloaded secretion (extracellular) | Fe(III)hydoxamate, unloaded [periplasm] + H+ [periplasm] => H+ [cytosol] + Fe(III)hydoxamate, unloaded [extracellular space] | several | - | - | -
Ferrichrome transport via ABC system (periplasm) | ATP [cytosol] + H2O [cytosol] + Ferrichrome [periplasm] => ADP [cytosol] + Ferrichrome [cytosol] + H+ [cytosol] + Phosphate [cytosol] | several | 3.6.3.34 | fig_2745_489_peg_368 and fig_2745_489_peg_369 and fig_2745_489_peg_370 | -
Ferrichrome reductase | 2 Ferrichrome + Reduced riboflavin => 2 Fe2+ + 2 Ferrichrome minus Fe(III) + 2 H+ + Riboflavin | cytosol | - | - | -
Ferrichrome (minus Fe) secretion (to periplasm) | Ferrichrome minus Fe(III) [cytosol] + H+ [periplasm] => H+ [cytosol] + Ferrichrome minus Fe(III) [periplasm] | several | - | - | -
Ferrichrome (minus Fe) secretion (to extracellular) | Ferrichrome minus Fe(III) [periplasm] + H+ [periplasm] => H+ [cytosol] + Ferrichrome minus Fe(III) [extracellular space] | several | - | - | -
Fe-enterobactin transport via ABC system (periplasm) | ATP [cytosol] + H2O [cytosol] + Fe-enterobactin [periplasm] => ADP [cytosol] + Fe-enterobactin [cytosol] + H+ [cytosol] + Phosphate [cytosol] | several | 3.6.3.34 | fig_2745_489_peg_352 or (fig_2745_489_peg_350 and fig_2745_489_peg_351 and fig_2745_489_peg_352) | -
Fe-enterobactin reduction (Fe(III)-unloading) | FADH2 + 2 Fe-enterobactin => 2 Enterochelin + FAD + 2 Fe2+ + 2 H+ | cytosol | - | - | -
Enterochelin transport (secretion periplasm) | Enterochelin [periplasm] + H+ [periplasm] => H+ [cytosol] + Enterochelin [extracellular space] | several | - | fig_2745_489_peg_1224 | -
Ferroxamine transport via ABC system (periplasm) | ATP [cytosol] + H2O [cytosol] + Ferroxamine [periplasm] => ADP [cytosol] + Ferroxamine [cytosol] + H+ [cytosol] + Phosphate [cytosol] | several | - | fig_2745_489_peg_368 and fig_2745_489_peg_369 and fig_2745_489_peg_370 | -
Ferroxamine reductase | FADH2 + 2 Ferroxamine => FAD + 2 Fe2+ + 2 Ferroxamine minus Fe(3) + 2 H+ | cytosol | - | fig_2745_489_peg_376 | -
Ferroxamine (minus Fe3) secretion (to periplasm) | Ferroxamine minus Fe(3) [cytosol] + H+ [periplasm] => H+ [cytosol] + Ferroxamine minus Fe(3) [periplasm] | several | - | - | -
Ferroxamine (minus Fe3) secretion (to extracellular) | Ferroxamine minus Fe(3) [periplasm] + H+ [periplasm] => H+ [cytosol] + Ferroxamine minus Fe(3) [extracellular space] | several | - | - | -
Ferroxamine reductase | 2 Ferroxamine + Reduced FMN => 2 Fe2+ + 2 Ferroxamine minus Fe(3) + FMN + 2 H+ | cytosol | - | fig_2745_489_peg_376 | -
Ferroxamine reductase | 2 Ferroxamine + Reduced riboflavin => 2 Fe2+ + 2 Ferroxamine minus Fe(3) + 2 H+ + Riboflavin | cytosol | - | fig_2745_489_peg_376 | -
Magnesium (Mg+2) ABC transporter (ubtake, periplasm) | ATP [cytosol] + H2O [cytosol] + Magnesium [periplasm] => ADP [cytosol] + H+ [cytosol] + Magnesium [cytosol] + Phosphate [cytosol] | several | 3.6.3.2 | fig_2745_489_peg_2042 or fig_2745_489_peg_2455 | -
Molybdate transport via ABC system (periplasm) | ATP [cytosol] + H2O [cytosol] + Molybdate [periplasm] => ADP [cytosol] + H+ [cytosol] + Molybdate [cytosol] + Phosphate [cytosol] | several | 3.6.3.29 | (fig_2745_489_peg_2310 and fig_2745_489_peg_2311) or (fig_2745_489_peg_2310 and fig_2745_489_peg_2312) or (fig_2745_489_peg_3126 and fig_2745_489_peg_3659) or (fig_2745_489_peg_2310 and fig_2745_489_peg_2311 and fig_2745_489_peg_2312) or (fig_2745_489_peg_2310 and fig_2745_489_peg_2312 and fig_2745_489_peg_2313) or (fig_2745_489_peg_3126 and fig_2745_489_peg_3658 and fig_2745_489_peg_3659) or (fig_2745_489_peg_2310 and fig_2745_489_peg_2311 and fig_2745_489_peg_2312 and fig_2745_489_peg_2313) | -
Nitrious oxide transport (diffusion) | Nitrous oxide [periplasm] <=> Nitrous oxide [cytosol] | several | - | none (spontaneous) | -
Sodium proton antiporter (H:NA is 1.5) (periplasm) | 2 Sodium [cytosol] + 3 H+ [periplasm] => 3 H+ [cytosol] + 2 Sodium [periplasm] | several | - | fig_2745_489_peg_680 | -
Sodium transport out via proton antiport (cytoplasm to periplasm) | Sodium [cytosol] + H+ [periplasm] => H+ [cytosol] + Sodium [periplasm] | several | - | fig_2745_489_peg_209 or fig_2745_489_peg_2324 or fig_2745_489_peg_2538 or fig_2745_489_peg_3247 or fig_2745_489_peg_861 | -
Ammonia reversible transport (periplasm) | Ammonium [periplasm] <=> Ammonium [cytosol] | several | - | none (spontaneous) | -
Nitrate transport in via nitrite antiport (periplasm) | Nitrite [cytosol] + Nitrate [periplasm] => Nitrate [cytosol] + Nitrite [periplasm] | several | - | fig_2745_489_peg_1596 | -
NO transport (diffusion) | Nitric oxide [periplasm] <=> Nitric oxide [cytosol] | several | - | none (spontaneous) | -
O2 transport via diffusion (periplasm) | O2 [periplasm] <=> O2 [cytosol] | several | - | none (spontaneous) | -
Phosphate transport via ABC system (uptake, periplasm) | ATP [cytosol] + H2O [cytosol] + Phosphate [periplasm] => ADP [cytosol] + H+ [cytosol] + 2 Phosphate [cytosol] | several | 3.6.3.27 | fig_2745_489_peg_3243 or fig_2745_489_peg_3246 or (fig_2745_489_peg_3539 and fig_2745_489_peg_3540 and fig_2745_489_peg_3541 and fig_2745_489_peg_3542) | -
Salmochelin S4 Fe III transport via ABC system periplasm | ATP [cytosol] + H2O [cytosol] + Salmochelin-S4-Fe-III [periplasm] => ADP [cytosol] + H+ [cytosol] + Phosphate [cytosol] + Salmochelin-S4-Fe-III [cytosol] | several | - | fig_2745_489_peg_352 or (fig_2745_489_peg_350 and fig_2745_489_peg_351 and fig_2745_489_peg_352) or (fig_2745_489_peg_351 and fig_2745_489_peg_449 and fig_2745_489_peg_451) | -
Salmochelin S4 Fe III reduction Fe III unloading | FADH2 + 2 Salmochelin-S4-Fe-III => FAD + 2 Fe2+ + 2 H+ + 2 Salmochelin-S4 | cytosol | - | - | -
Salmochelin S4 transport secretion periplasm | H+ [periplasm] + Salmochelin-S4 [periplasm] => H+ [cytosol] + Salmochelin-S4 [extracellular space] | several | - | - | -
Sulfate transport via ABC system (periplasm) | ATP [cytosol] + H2O [cytosol] + Sulfate [periplasm] => ADP [cytosol] + H+ [cytosol] + Phosphate [cytosol] + Sulfate [cytosol] | several | 3.6.3.25 | fig_2745_489_peg_3041 or fig_2745_489_peg_3305 or (fig_2745_489_peg_2310 and fig_2745_489_peg_2311) or (fig_2745_489_peg_2310 and fig_2745_489_peg_2312) or (fig_2745_489_peg_3126 and fig_2745_489_peg_3659) or (fig_2745_489_peg_2310 and fig_2745_489_peg_2311 and fig_2745_489_peg_2312) or (fig_2745_489_peg_2310 and fig_2745_489_peg_2312 and fig_2745_489_peg_2313) or (fig_2745_489_peg_3126 and fig_2745_489_peg_3658 and fig_2745_489_peg_3659) or (fig_2745_489_peg_2310 and fig_2745_489_peg_2311 and fig_2745_489_peg_2312 and fig_2745_489_peg_2313) | -
Thiosulfate transport via ABC system (periplasm) | ATP [cytosol] + H2O [cytosol] + Thiosulfate [periplasm] => ADP [cytosol] + H+ [cytosol] + Phosphate [cytosol] + Thiosulfate [cytosol] | several | 3.6.3.25 | fig_2745_489_peg_3041 or (fig_2745_489_peg_2310 and fig_2745_489_peg_2311) or (fig_2745_489_peg_2310 and fig_2745_489_peg_2312) or (fig_2745_489_peg_2310 and fig_2745_489_peg_2311 and fig_2745_489_peg_2312) or (fig_2745_489_peg_2310 and fig_2745_489_peg_2312 and fig_2745_489_peg_2313) or (fig_2745_489_peg_2310 and fig_2745_489_peg_2311 and fig_2745_489_peg_2312 and fig_2745_489_peg_2313) | -
Cadmium (Cd+2) transport out via proton antiport (periplasm) | Cadmium [cytosol] + H+ [periplasm] => H+ [cytosol] + Cadmium [periplasm] | several | - | fig_2745_489_peg_3083 | -
Cadmium (+2) transport in via permease (no H+) | Cadmium [periplasm] => Cadmium [cytosol] | several | - | - | -
Potassium transport in via proton symport (periplasm) | H+ [periplasm] + Potassium [periplasm] => H+ [cytosol] + Potassium [cytosol] | several | - | fig_2745_489_peg_308 or fig_2745_489_peg_309 or (fig_2745_489_peg_308 and fig_2745_489_peg_309) | -
Potassium transport out via proton antiport (periplasm) | Potassium [cytosol] + H+ [periplasm] => H+ [cytosol] + Potassium [periplasm] | several | - | fig_2745_489_peg_209 or fig_2745_489_peg_2259 or fig_2745_489_peg_2538 or fig_2745_489_peg_2874 or fig_2745_489_peg_3247 | -
Manganese (Mn+2) transport out via proton antiport (periplasm) | Mn2+ [cytosol] + H+ [periplasm] => H+ [cytosol] + Mn2+ [periplasm] | several | - | fig_2745_489_peg_3083 | -
Manganese Mn2 transport via ABC system periplasm | ATP [cytosol] + H2O [cytosol] + Mn2+ [periplasm] => ADP [cytosol] + H+ [cytosol] + Mn2+ [cytosol] + Phosphate [cytosol] | several | 3.6.3.35 | fig_2745_489_peg_3087 or (fig_2745_489_peg_2555 and fig_2745_489_peg_2557) | -
Nickle (Ni+2) transport out via proton antiport (periplasm) | Nickel [cytosol] + H+ [periplasm] => H+ [cytosol] + Nickel [periplasm] | several | - | fig_2745_489_peg_3083 | -
Nickel transport via ABC system (uptake, periplasm) | ATP [cytosol] + H2O [cytosol] + Nickel [periplasm] => ADP [cytosol] + H+ [cytosol] + Nickel [cytosol] + Phosphate [cytosol] | several | 3.6.3.24 | fig_2745_489_peg_3025 | -
Zinc (Zn+2) transport out via proton antiport (periplasm) | Zinc [cytosol] + H+ [periplasm] => H+ [cytosol] + Zinc [periplasm] | several | - | fig_2745_489_peg_3083 | -
Zinc (Zn+2) transport via ABC system (periplasm) | ATP [cytosol] + H2O [cytosol] + Zinc [periplasm] => ADP [cytosol] + H+ [cytosol] + Phosphate [cytosol] + Zinc [cytosol] | several | 3.6.3.5 | fig_2745_489_peg_3087 or fig_2745_489_peg_3797 or (fig_2745_489_peg_1141 and fig_2745_489_peg_1142) or (fig_2745_489_peg_1140 and fig_2745_489_peg_1141 and fig_2745_489_peg_1142) | -

Genes: fig_2745_489_peg_2043, fig_2745_489_peg_1439, fig_2745_489_peg_3083, fig_2745_489_peg_2474, fig_2745_489_peg_1228, fig_2745_489_peg_2343, fig_2745_489_peg_1121, fig_2745_489_peg_1123, fig_2745_489_peg_663, fig_2745_489_peg_1537, fig_2745_489_peg_351, fig_2745_489_peg_368, fig_2745_489_peg_369, fig_2745_489_peg_370, fig_2745_489_peg_352, fig_2745_489_peg_350, fig_2745_489_peg_1224, fig_2745_489_peg_376, fig_2745_489_peg_308, fig_2745_489_peg_309, fig_2745_489_peg_209, fig_2745_489_peg_2259, fig_2745_489_peg_2538, fig_2745_489_peg_2874, fig_2745_489_peg_3247, fig_2745_489_peg_2042, fig_2745_489_peg_2455, fig_2745_489_peg_3087, fig_2745_489_peg_2555, fig_2745_489_peg_2557, fig_2745_489_peg_2310, fig_2745_489_peg_2311, fig_2745_489_peg_2312, fig_2745_489_peg_3126, fig_2745_489_peg_3659, fig_2745_489_peg_2313, fig_2745_489_peg_3658, fig_2745_489_peg_680, fig_2745_489_peg_2324, fig_2745_489_peg_861, fig_2745_489_peg_3025, fig_2745_489_peg_1596, fig_2745_489_peg_3243, fig_2745_489_peg_3246, fig_2745_489_peg_3539, fig_2745_489_peg_3540, fig_2745_489_peg_3541, fig_2745_489_peg_3542, fig_2745_489_peg_449, fig_2745_489_peg_451, fig_2745_489_peg_3041, fig_2745_489_peg_3305, fig_2745_489_peg_3797, fig_2745_489_peg_1141, fig_2745_489_peg_1142, fig_2745_489_peg_1140

Subsystem: Inorganic Ion Transport and Metabolism